Transport reactions in Homo sapiens (part 3 of 21)
Subsystem of blankName (saracardoso/Metabolic_Models), a genome-scale metabolic model of Homo sapiens. It holds 4034 reactions and 586 genes.

- sulfate [cytosol] <=> sulfate [lysosome]. MAR07770, no gene assigned.
- ATP [cytosol] + H2O [cytosol] + sulfate [cytosol] => ADP [cytosol] + H+ [cytosol] + Pi [cytosol] + sulfate [extracellular]. Active Transport (EC 4.1.3.6), no gene assigned. PMID 15297262. Closed in the default model.
- 3 Na+ [extracellular] + sulfate [extracellular] => 3 Na+ [cytosol] + sulfate [cytosol]. MAR07700, encoded by SLC13A1. Closed in the default model.
- sulfate [cytosol] + 5-hydroxyindoleacetate [extracellular] <=> 5-hydroxyindoleacetate [cytosol] + sulfate [extracellular]. Transport of 5-Hydroxyindoleacetate, encoded by SLC4A1.
- oxalate [cytosol] + 2 sulfate [extracellular] => oxalate [extracellular] + 2 sulfate [cytosol]. MAR08736, encoded by SLC26A6.
- 2 HCO3- [cytosol] + oxalate [extracellular] => 2 HCO3- [extracellular] + oxalate [cytosol]. MAR07902, encoded by SLC26A3 or SLC26A1 or SLC26A2. Closed in the default model.
- 2 chloride [extracellular] + oxalate [cytosol] => 2 chloride [cytosol] + oxalate [extracellular]. MAR06531, encoded by SLC26A6.
- oxalate [cytosol] + Pi [mitochondria] => oxalate [mitochondria] + Pi [cytosol]. MAR06331, encoded by SLC25A10. PMID 14598172, 10585886, 4424886, 4441366, 5099217, 8329439. Closed in the default model.
- sulfate [cytosol] + quinolinate [extracellular] <=> quinolinate [cytosol] + sulfate [extracellular]. Transport of Quinolinic Acid, encoded by SLC22A6.
- 2 H+ [extracellular] + sulfate [extracellular] => 2 H+ [cytosol] + sulfate [cytosol]. MAR09590, encoded by SLC26A1 or SLC26A2. Closed in the default model.
- methylmalonate [cytosol] + sulfate [extracellular] => sulfate [cytosol] + methylmalonate [extracellular]. Transport of Methylmalonate, Antiport with Sulphate, no gene assigned. PMID 18213522. Closed in the default model.
- folate [extracellular] + HCO3- [cytosol] => folate [cytosol] + HCO3- [extracellular]. Folate Transport by OATP, encoded by SLCO1A2 or SLCO1B1. Closed in the default model.
- 4-coumarate [cytosol] + hydroxide [extracellular] <=> hydroxide [cytosol] + 4-coumarate [extracellular]. Transport of Trans-4-Coumarate, Extracellular, encoded by SLC22A11. PMID 21538853, 17229912.
- hydroxide [cytosol] + 5,10-methylene-THF [extracellular] <=> 5,10-methylene-THF [cytosol] + hydroxide [extracellular]. Transport by Rfc into Extracellular Space, encoded by SLC19A1. PMID 12852262.
- 5,10-methylene-THF [cytosol] <=> 5,10-methylene-THF [mitochondria]. MAR03950, no gene assigned.
- 5,10-methylene-THF [cytosol] + ATP [cytosol] + H2O [cytosol] => ADP [cytosol] + H+ [cytosol] + Pi [cytosol] + 5,10-methylene-THF [extracellular]. Transport by ABCa11 into Extracellular Space, encoded by ABCB4 or ABCC2 or ABCC1 or ABCC5 or ABCG2 or ABCC11 or ABCC4. PMID 21568705. Closed in the default model.
- H+ [extracellular] + 5,10-methylene-THF [extracellular] => 5,10-methylene-THF [cytosol] + H+ [cytosol]. Transport by Pcet into Extracellular Space, encoded by SLC46A1. PMID 24653705, 23609145. Closed in the default model.
- 5,10-methylene-THF [extracellular] => 5,10-methylene-THF [cytosol]. Transport by Folr into Extracellular Space (EC 3.6.3.44), encoded by FOLR1 or FOLR3 or FOLR2. PMID 21568705. Closed in the default model.
- hydroxide [extracellular] + THF [cytosol] => hydroxide [cytosol] + THF [extracellular]. MAR07685, encoded by SLC19A1. PMID 9602167. Closed in the default model.
- H2O [cytosol] + THF [extracellular] <=> H2O [extracellular] + THF [cytosol]. Tetrahydrofolate Transport via Anion Antiport, encoded by SLC19A1. PMID 11375437, 14770311.
- THF [cytosol] => THF [mitochondria]. MAR03952, no gene assigned. Closed in the default model.
- THF [cytosol] <=> THF [lysosome]. MAR08134, no gene assigned.
- 3 hydroxide [extracellular] + thiamin-PPP [cytosol] => 3 hydroxide [cytosol] + thiamin-PPP [extracellular]. MAR07687, encoded by SLC19A1. PMID 9602167. Closed in the default model.
- H2O [cytosol] + thiamin-P [extracellular] <=> H2O [extracellular] + thiamin-P [cytosol]. Thiamine Monophosphate Transport in via Anion Antiport, encoded by SLC19A1. PMID 10542220, 14770311.
- H2O [mitochondria] + thiamin-P [cytosol] => H2O [cytosol] + thiamin-P [mitochondria]. Thiamine Monophosphate Transport, Mitochondrial, no gene assigned. PMID 12014993, 9755848. Closed in the default model.
- chloride [extracellular] + Na+ [extracellular] => chloride [cytosol] + Na+ [cytosol]. MAR06524, encoded by SLC12A3. Closed in the default model.
- chloride [extracellular] + HCO3- [cytosol] => chloride [cytosol] + HCO3- [extracellular]. MAR06525, encoded by SLC4A1 or CELSR3 or SLC26A4 or SLC26A3 or SLC4A9 or SLC4A3 or SLC4A2. Closed in the default model.
- 2 chloride [extracellular] + Na+ [extracellular] + NH4+ [extracellular] => 2 chloride [cytosol] + Na+ [cytosol] + NH4+ [cytosol]. MAR06526, encoded by SLC12A2 or SLC12A1.
- chloride [extracellular] + NH4+ [extracellular] => chloride [cytosol] + NH4+ [cytosol]. MAR06527, encoded by SLC12A7 or SLC12A4 or SLC12A6. Closed in the default model.
- chloride [extracellular] + 2 formate [cytosol] => chloride [cytosol] + 2 formate [extracellular]. MAR06529, encoded by SLC26A4. Closed in the default model.
- formate [extracellular] + L-lactate [cytosol] => formate [cytosol] + L-lactate [extracellular]. MAR06038, encoded by SLC16A8 or SLC16A6 or SLC16A7 or SLC16A3 or SLC16A1 or SLC16A4 or SLC16A5. PMID 12739169. Closed in the default model.
- formate [cytosol] + retinoate [extracellular] => formate [extracellular] + retinoate [cytosol]. MAR06040, encoded by SLC16A8 or SLC16A6 or SLC16A7 or SLC16A3 or SLC16A1 or SLC16A4 or SLC16A5. PMID 12739169. Closed in the default model.
- (R)-3-hydroxybutanoate [cytosol] + formate [extracellular] => (R)-3-hydroxybutanoate [extracellular] + formate [cytosol]. MAR06041, encoded by SLC16A8 or SLC16A6 or SLC16A7 or SLC16A3 or SLC16A1 or SLC16A4 or SLC16A5. PMID 12739169. Closed in the default model.
- 2 chloride [extracellular] + formate [cytosol] => 2 chloride [cytosol] + formate [extracellular]. MAR08670, encoded by SLC26A6.
- formate [cytosol] <=> formate [mitochondria]. MAR04944, encoded by SLC19A1. PMID 11300510, 16171773, 18288723, 3768436, 911815.
- formate [cytosol] <=> formate [nucleus]. MAR08871, no gene assigned.
- formate [cytosol] <=> formate [endoplasmic reticulum]. MAR04942, encoded by SLC19A1. PMID 11300510, 16171773, 18288723, 3768436, 911815.
- retinoate [cytosol] => retinoate [endoplasmic reticulum]. MAR08722, no gene assigned. Closed in the default model.
- H+ [extracellular] + L-lactate [extracellular] => H+ [cytosol] + L-lactate [cytosol]. MAR05998, encoded by SLC16A8 or SLC16A6 or SLC16A7 or SLC16A3 or SLC16A1 or SLC16A4 or SLC16A5. PMID 12739169, 18305372. Closed in the default model.
- L-lactate [cytosol] + pyruvate [extracellular] => L-lactate [extracellular] + pyruvate [cytosol]. MAR06018, encoded by SLC16A8 or SLC16A6 or SLC16A7 or SLC16A3 or SLC16A1 or SLC16A4 or SLC16A5. PMID 12739169. Closed in the default model.
- 2-hydroxybutyrate [cytosol] + L-lactate [extracellular] => 2-hydroxybutyrate [extracellular] + L-lactate [cytosol]. MAR06011, encoded by SLC16A8 or SLC16A6 or SLC16A7 or SLC16A3 or SLC16A1 or SLC16A4 or SLC16A5. PMID 12739169. Closed in the default model.
- L-lactate [cytosol] + propanoate [extracellular] => L-lactate [extracellular] + propanoate [cytosol]. MAR06042, encoded by SLC16A8 or SLC16A6 or SLC16A7 or SLC16A3 or SLC16A1 or SLC16A4 or SLC16A5. PMID 12739169. Closed in the default model.
- (R)-3-hydroxybutanoate [cytosol] + L-lactate [extracellular] => (R)-3-hydroxybutanoate [extracellular] + L-lactate [cytosol]. MAR06050, encoded by SLC16A8 or SLC16A6 or SLC16A7 or SLC16A3 or SLC16A1 or SLC16A4 or SLC16A5. PMID 12739169. Closed in the default model.
- butyrate [extracellular] + L-lactate [cytosol] => butyrate [cytosol] + L-lactate [extracellular]. MAR06048, encoded by SLC16A8 or SLC16A6 or SLC16A7 or SLC16A3 or SLC16A1 or SLC16A4 or SLC16A5. PMID 12739169. Closed in the default model.
- butyrate [cytosol] + retinoate [extracellular] => butyrate [extracellular] + retinoate [cytosol]. MAR06051, encoded by SLC16A8 or SLC16A6 or SLC16A7 or SLC16A3 or SLC16A1 or SLC16A4 or SLC16A5. PMID 12739169. Closed in the default model.
- butyrate [extracellular] + Na+ [extracellular] => butyrate [cytosol] + Na+ [cytosol]. Butyrate Transport by Smct1, encoded by SLC5A8. Closed in the default model.
- butyrate [cytosol] + H+ [cytosol] <=> H+ [mitochondria] + butyrate [mitochondria]. Butyrate Mitochondrial Transport via Proton Symport, Reversible, encoded by SLC16A1.
- butyrate [extracellular] + H+ [extracellular] <=> butyrate [cytosol] + H+ [cytosol]. Butyrate Transport via Proton Symport, Reversible, encoded by SLC16A1. PMID 10510291, 11827462, 12739169, 7835905, 8476015, 9508842, 9649795, 9824713.
- L-lactate [extracellular] + Na+ [extracellular] => L-lactate [cytosol] + Na+ [cytosol]. MAR08515, encoded by SLC5A8. Closed in the default model.
- L-lactate [cytosol] + retinoate [extracellular] => L-lactate [extracellular] + retinoate [cytosol]. MAR06049, encoded by SLC16A8 or SLC16A6 or SLC16A7 or SLC16A3 or SLC16A1 or SLC16A4 or SLC16A5. PMID 12739169. Closed in the default model.
- L-lactate [extracellular] + 15-Keto-Prostaglandin F2A [cytosol] <=> L-lactate [cytosol] + 15-Keto-Prostaglandin F2A [extracellular]. Transport of 15-Keto-Prostaglandin F2A, Lactate Antiport (EC 3.1.1.4), no gene assigned. PMID 11997326.
- L-lactate [cytosol] + urate [extracellular] => L-lactate [extracellular] + urate [cytosol]. MAR09622, encoded by SLC22A12. Closed in the default model.
- L-lactate [extracellular] + prostaglandin A2 [cytosol] <=> L-lactate [cytosol] + prostaglandin A2 [extracellular]. Transport of Prostaglandin A2, Lactate Antiport, no gene assigned. PMID 11997326.
- H+ [cytosol] + L-lactate [cytosol] <=> H+ [mitochondria] + L-lactate [mitochondria]. MAR05411, encoded by SLC16A1. PMID 12811560, 18305372.
- H+ [cytosol] + L-lactate [cytosol] <=> H+ [peroxisome] + L-lactate [peroxisome]. MAR03007, encoded by SLC16A1. PMID 12739169, 18305372.
- L-lactate [peroxisome] => L-lactate [cytosol]. Lactate Transport, no gene assigned. PMID 17173541. Closed in the default model.
- L-lactate [cytosol] => L-lactate [mitochondria]. Transport of L-Lactate via Diffusion, Mitochondrial (EC 2.3.1.21), encoded by AQP9. PMID 12096044, 16126913, 9733774. Closed in the default model.
- L-lactate [extracellular] + prostaglandin J2 [cytosol] <=> L-lactate [cytosol] + prostaglandin J2 [extracellular]. Transport of Prostaglandin J2, Lactate Antiport, no gene assigned. PMID 11997326.
- L-lactate [extracellular] + prostaglandin E3 [cytosol] <=> L-lactate [cytosol] + prostaglandin E3 [extracellular]. Transport of Prostaglandin E3, Lactate Antiport, no gene assigned. PMID 11997326.
- 6-oxo-prostaglandin F1alpha [cytosol] + L-lactate [extracellular] <=> L-lactate [cytosol] + 6-oxo-prostaglandin F1alpha [extracellular]. Transport of 6-Oxo-Prostaglandin F1Alpha, Lactate Antiport, no gene assigned. PMID 11997326.
- 15-deoxy-PGD2 [cytosol] + L-lactate [extracellular] <=> L-lactate [cytosol] + 15-deoxy-PGD2 [extracellular]. Transport of 15-Deoxy-Pgd2, Antiport with Lactate, no gene assigned. PMID 11997326.
- glutathionyl-leukotriene C4 [cytosol] + HCO3- [cytosol] + prostaglandin E3 [extracellular] => glutathionyl-leukotriene C4 [extracellular] + HCO3- [extracellular] + prostaglandin E3 [cytosol]. MAR06193, encoded by SLCO1B1. PMID 14579113, 11076396. Closed in the default model.
- prostaglandin E3 [cytosol] => prostaglandin E3 [extracellular]. MAR06269, no gene assigned. PMID 12883891, 12856180, 11023036, 1554704, 18021224, 4553030, 793184, 8725559, 8781017, 12739169. Closed in the default model.
- HCO3- [cytosol] + prostaglandin E3 [extracellular] + S-glutathionyl-2-4-dinitrobenzene [cytosol] => HCO3- [extracellular] + prostaglandin E3 [cytosol] + S-glutathionyl-2-4-dinitrobenzene [extracellular]. MAR06194, encoded by SLCO1B1. PMID 14579113, 11076396. Closed in the default model.
- prostaglandin E3 [nucleus] <=> prostaglandin E3 [cytosol]. Transport of Prostaglandin E3, Intracellular, no gene assigned.
- HCO3- [cytosol] + prostaglandin E3 [extracellular] + S-glutathionyl-ethacrynic acid [cytosol] => HCO3- [extracellular] + prostaglandin E3 [cytosol] + S-glutathionyl-ethacrynic acid [extracellular]. MAR06195, encoded by SLCO1B1. PMID 14579113, 11076396. Closed in the default model.
- GSH [cytosol] + HCO3- [cytosol] + prostaglandin E3 [extracellular] => GSH [extracellular] + HCO3- [extracellular] + prostaglandin E3 [cytosol]. MAR06234, encoded by SLCO2A1. PMID 11076394, 11076396, 14579113. Closed in the default model.
- glutathionyl-leukotriene C4 [cytosol] + HCO3- [cytosol] + prostaglandin A2 [extracellular] => glutathionyl-leukotriene C4 [extracellular] + HCO3- [extracellular] + prostaglandin A2 [cytosol]. MAR06166, encoded by SLCO1B1. PMID 14579113, 11076396. Closed in the default model.
- prostaglandin A2 [cytosol] => prostaglandin A2 [extracellular]. MAR06260, no gene assigned. PMID 12883891, 12856180, 11023036, 1554704, 18021224, 4553030, 793184, 8725559, 8781017, 12739169. Closed in the default model.
- HCO3- [cytosol] + prostaglandin A2 [extracellular] + S-glutathionyl-2-4-dinitrobenzene [cytosol] => HCO3- [extracellular] + prostaglandin A2 [cytosol] + S-glutathionyl-2-4-dinitrobenzene [extracellular]. MAR06167, encoded by SLCO1B1. PMID 14579113, 11076396. Closed in the default model.
- HCO3- [cytosol] + prostaglandin A2 [extracellular] + S-glutathionyl-ethacrynic acid [cytosol] => HCO3- [extracellular] + prostaglandin A2 [cytosol] + S-glutathionyl-ethacrynic acid [extracellular]. MAR06168, encoded by SLCO1B1. PMID 14579113, 11076396. Closed in the default model.
- GSH [cytosol] + HCO3- [cytosol] + prostaglandin A2 [extracellular] => GSH [extracellular] + HCO3- [extracellular] + prostaglandin A2 [cytosol]. MAR06225, encoded by SLCO2A1. PMID 11076394, 11076396, 14579113. Closed in the default model.
- ATP [cytosol] + H2O [cytosol] + urate [cytosol] => ADP [cytosol] + H+ [cytosol] + Pi [cytosol] + urate [extracellular]. MAR05446, encoded by ABCC4. PMID 16586096.
- urate [extracellular] => urate [cytosol]. MAR09198, encoded by SLC2A9. Closed in the default model.
- propanoate [cytosol] + pyruvate [extracellular] => propanoate [extracellular] + pyruvate [cytosol]. MAR06017, encoded by SLC16A8 or SLC16A6 or SLC16A7 or SLC16A3 or SLC16A1 or SLC16A4 or SLC16A5. PMID 12739169. Closed in the default model.
- 2-hydroxybutyrate [cytosol] + propanoate [extracellular] => 2-hydroxybutyrate [extracellular] + propanoate [cytosol]. MAR06010, encoded by SLC16A8 or SLC16A6 or SLC16A7 or SLC16A3 or SLC16A1 or SLC16A4 or SLC16A5. PMID 12739169. Closed in the default model.
- propanoate [cytosol] + retinoate [extracellular] => propanoate [extracellular] + retinoate [cytosol]. MAR06044, encoded by SLC16A8 or SLC16A6 or SLC16A7 or SLC16A3 or SLC16A1 or SLC16A4 or SLC16A5. PMID 12739169. Closed in the default model.
- propanoate [extracellular] => propanoate [cytosol]. Propionate Transport, Diffusion, no gene assigned. PMID 8135845. Closed in the default model.
- propanoate [cytosol] => propanoate [mitochondria]. Propionate Transport, Diffusion, no gene assigned. PMID 8135845. Closed in the default model.
- Na+ [extracellular] + propanoate [extracellular] => Na+ [cytosol] + propanoate [cytosol]. Propionate Transport by Smct1, encoded by SLC5A8. Closed in the default model.
- 2 chloride [extracellular] + HCO3- [cytosol] => 2 chloride [cytosol] + HCO3- [extracellular]. MAR06532, encoded by SLC4A8 or SLC4A10 or SLC26A6. Closed in the default model.
- chloride [extracellular] + 2 HCO3- [cytosol] => chloride [cytosol] + 2 HCO3- [extracellular]. MAR06534, encoded by SLC26A8 or SLC26A7 or SLC26A2 or SLC26A9. Closed in the default model.
- chloride [extracellular] + 2 iodide [cytosol] => chloride [cytosol] + 2 iodide [extracellular]. MAR08671, encoded by SLC26A4. Closed in the default model.
- iodide [extracellular] + Na+ [extracellular] => iodide [cytosol] + Na+ [cytosol]. MAR06989, encoded by SLC5A5.
- iodide [cytosol] => iodide [extracellular]. MAR07739, encoded by SLC5A8. Closed in the default model.
- iodide [extracellular] + 2 Na+ [extracellular] => iodide [cytosol] + 2 Na+ [cytosol]. MAR08924, encoded by SLC5A5. Closed in the default model.
- iodide [cytosol] => iodide [endoplasmic reticulum]. MAR06990, no gene assigned. Closed in the default model.
- alanine [extracellular] + chloride [extracellular] + 2 Na+ [extracellular] => alanine [cytosol] + chloride [cytosol] + 2 Na+ [cytosol]. MAR09591, encoded by SLC6A9 or SLC6A14. Closed in the default model.
- alanine [cytosol] + glycine [extracellular] <=> alanine [extracellular] + glycine [cytosol]. MAR05458, encoded by SLC7A5 or SLC7A10 or SLC3A2. PMID 14770309, 14770310.
- alanine [extracellular] => alanine [cytosol]. MAR05077, encoded by (SLC7A8 and SLC3A2) or SLC7A2 or SLC7A5 or SLC36A1 or SLC7A10 or SLC7A1 or SLC43A1 or SLC7A7 or SLC7A3 or SLC43A2. PMID 12930836, 16288981, 911815, 10049700, 10574970, 11389679, 11557028, 11564694, 12824232, 14574404. Closed in the default model.
- alanine [cytosol] + glutamine [extracellular] <=> alanine [extracellular] + glutamine [cytosol]. MAR05473, encoded by SLC7A5 or SLC7A10 or SLC3A2. PMID 14770309, 14770310.
- alanine [extracellular] + Na+ [extracellular] => alanine [cytosol] + Na+ [cytosol]. MAR05305, encoded by SLC7A2 or SLC6A15 or SLC1A5 or SLC38A1 or SLC1A4 or SLC38A2 or SLC38A4 or SLC7A1 or SLC7A3 or SLC6A19 or SLC6A14. PMID 12845534, 10823827, 11452978, 15632147. Closed in the default model.
- alanine [cytosol] + serine [extracellular] <=> alanine [extracellular] + serine [cytosol]. MAR05474, encoded by SLC7A5. PMID 14770309, 14770310.
- alanine [extracellular] + H+ [cytosol] + 2 Na+ [extracellular] => alanine [cytosol] + H+ [extracellular] + 2 Na+ [cytosol]. MAR05307, encoded by SLC38A5 or SLC38A3. Closed in the default model.
- alanine [cytosol] + methionine [extracellular] <=> alanine [extracellular] + methionine [cytosol]. MAR05475, encoded by SLC7A5. PMID 14770309, 14770310.
- alanine [cytosol] + tryptophan [extracellular] <=> alanine [extracellular] + tryptophan [cytosol]. MAR05476, encoded by SLC7A5. PMID 14770309, 14770310.
- alanine [cytosol] + phenylalanine [extracellular] <=> alanine [extracellular] + phenylalanine [cytosol]. MAR05477, encoded by SLC7A5. PMID 14770309, 14770310.
- alanine [cytosol] + tyrosine [extracellular] <=> alanine [extracellular] + tyrosine [cytosol]. MAR05478, encoded by SLC7A5. PMID 14770309, 14770310.
- alanine [cytosol] + cysteine [extracellular] <=> alanine [extracellular] + cysteine [cytosol]. MAR05479, encoded by SLC7A5. PMID 14770309, 14770310.
- alanine [cytosol] + leucine [extracellular] <=> alanine [extracellular] + leucine [cytosol]. MAR05480, encoded by SLC7A5. PMID 14770309, 14770310.
- alanine [cytosol] + proline [extracellular] <=> alanine [extracellular] + proline [cytosol]. MAR05481, encoded by SLC7A5. PMID 14770309, 14770310.
- alanine [cytosol] + asparagine [extracellular] <=> alanine [extracellular] + asparagine [cytosol]. MAR05482, encoded by SLC7A5. PMID 14770309, 14770310.
- alanine [cytosol] + valine [extracellular] <=> alanine [extracellular] + valine [cytosol]. MAR05483, encoded by SLC7A5. PMID 14770309, 14770310.
- alanine [cytosol] + threonine [extracellular] <=> alanine [extracellular] + threonine [cytosol]. MAR05484, encoded by SLC7A5. PMID 14770309, 14770310.
- alanine [cytosol] + homoserine [extracellular] <=> alanine [extracellular] + homoserine [cytosol]. MAR05485, encoded by SLC7A5. PMID 14770309, 14770310.
- alanine [cytosol] + isoleucine [extracellular] <=> alanine [extracellular] + isoleucine [cytosol]. MAR05486, encoded by SLC7A5. PMID 14770309, 14770310.
- alanine [extracellular] + glycine [cytosol] + Na+ [extracellular] => alanine [cytosol] + glycine [extracellular] + Na+ [cytosol]. MAR05602, encoded by SLC7A6 or SLC7A5. PMID 14770309, 14770310.
- alanine [cytosol] + glycine [extracellular] + Na+ [extracellular] => alanine [extracellular] + glycine [cytosol] + Na+ [cytosol]. MAR05587, encoded by SLC7A6 or SLC7A5. PMID 14770309, 14770310.
- alanine [extracellular] + glutamine [cytosol] + Na+ [extracellular] => alanine [cytosol] + glutamine [extracellular] + Na+ [cytosol]. MAR05603, encoded by SLC7A6 or SLC1A5. PMID 14770309, 14770310.
- alanine [cytosol] + glutamine [extracellular] + Na+ [extracellular] => alanine [extracellular] + glutamine [cytosol] + Na+ [cytosol]. MAR05618, encoded by SLC7A6 or SLC1A5. PMID 14770309, 14770310.
- alanine [extracellular] + Na+ [extracellular] + serine [cytosol] => alanine [cytosol] + Na+ [cytosol] + serine [extracellular]. MAR05604, encoded by SLC7A6 or SLC1A5 or SLC1A4. PMID 14770309, 14770310. Closed in the default model.
- alanine [cytosol] + Na+ [extracellular] + serine [extracellular] => alanine [extracellular] + Na+ [cytosol] + serine [cytosol]. MAR05633, encoded by SLC7A6 or SLC1A5 or SLC1A4. PMID 14770309, 14770310. Closed in the default model.
- alanine [extracellular] + methionine [cytosol] + Na+ [extracellular] => alanine [cytosol] + methionine [extracellular] + Na+ [cytosol]. MAR05605, encoded by SLC7A6 or SLC7A5. PMID 14770309, 14770310.
- alanine [cytosol] + methionine [extracellular] + Na+ [extracellular] => alanine [extracellular] + methionine [cytosol] + Na+ [cytosol]. MAR05648, encoded by SLC7A6 or SLC7A5. PMID 14770309, 14770310.
- alanine [extracellular] + Na+ [extracellular] + tryptophan [cytosol] => alanine [cytosol] + Na+ [cytosol] + tryptophan [extracellular]. MAR05606, encoded by SLC7A6 or SLC7A5. PMID 14770309, 14770310.
- alanine [cytosol] + Na+ [extracellular] + tryptophan [extracellular] => alanine [extracellular] + Na+ [cytosol] + tryptophan [cytosol]. MAR05663, encoded by SLC7A6 or SLC7A5. PMID 14770309, 14770310.
- alanine [extracellular] + Na+ [extracellular] + phenylalanine [cytosol] => alanine [cytosol] + Na+ [cytosol] + phenylalanine [extracellular]. MAR05607, encoded by SLC7A6 or SLC7A5. PMID 14770309, 14770310.
- alanine [cytosol] + Na+ [extracellular] + phenylalanine [extracellular] => alanine [extracellular] + Na+ [cytosol] + phenylalanine [cytosol]. MAR05678, encoded by SLC7A6. PMID 14770309, 14770310.
- alanine [extracellular] + Na+ [extracellular] + tyrosine [cytosol] => alanine [cytosol] + Na+ [cytosol] + tyrosine [extracellular]. MAR05608, encoded by SLC7A6 or SLC7A5. PMID 14770309, 14770310.
- alanine [cytosol] + Na+ [extracellular] + tyrosine [extracellular] => alanine [extracellular] + Na+ [cytosol] + tyrosine [cytosol]. MAR05693, encoded by SLC7A6. PMID 14770309, 14770310.
- alanine [extracellular] + cysteine [cytosol] + Na+ [extracellular] => alanine [cytosol] + cysteine [extracellular] + Na+ [cytosol]. MAR05609, encoded by SLC7A6 or SLC1A5 or SLC1A4. PMID 14770309, 14770310. Closed in the default model.
- alanine [cytosol] + cysteine [extracellular] + Na+ [extracellular] => alanine [extracellular] + cysteine [cytosol] + Na+ [cytosol]. MAR05708, encoded by SLC7A6 or SLC1A5 or SLC1A4. PMID 14770309, 14770310. Closed in the default model.
- alanine [extracellular] + leucine [cytosol] + Na+ [extracellular] => alanine [cytosol] + leucine [extracellular] + Na+ [cytosol]. MAR05610, encoded by SLC7A6 or SLC7A5. PMID 14770309, 14770310.
- alanine [cytosol] + leucine [extracellular] + Na+ [extracellular] => alanine [extracellular] + leucine [cytosol] + Na+ [cytosol]. MAR05723, encoded by SLC7A6. PMID 14770309, 14770310.
- alanine [extracellular] + Na+ [extracellular] + proline [cytosol] => alanine [cytosol] + Na+ [cytosol] + proline [extracellular]. MAR05611, encoded by SLC7A6 or SLC7A5. PMID 14770309, 14770310.
- alanine [cytosol] + Na+ [extracellular] + proline [extracellular] => alanine [extracellular] + Na+ [cytosol] + proline [cytosol]. MAR05738, encoded by SLC7A6. PMID 14770309, 14770310.
- alanine [extracellular] + asparagine [cytosol] + Na+ [extracellular] => alanine [cytosol] + asparagine [extracellular] + Na+ [cytosol]. MAR05612, encoded by SLC7A6 or SLC1A5. PMID 14770309, 14770310.
- alanine [cytosol] + asparagine [extracellular] + Na+ [extracellular] => alanine [extracellular] + asparagine [cytosol] + Na+ [cytosol]. MAR05753, encoded by SLC7A6 or SLC1A5. PMID 14770309, 14770310.
- alanine [extracellular] + Na+ [extracellular] + valine [cytosol] => alanine [cytosol] + Na+ [cytosol] + valine [extracellular]. MAR05613, encoded by SLC7A6 or SLC7A5. PMID 14770309, 14770310.
- alanine [cytosol] + Na+ [extracellular] + valine [extracellular] => alanine [extracellular] + Na+ [cytosol] + valine [cytosol]. MAR05768, encoded by SLC7A6. PMID 14770309, 14770310.
- alanine [extracellular] + Na+ [extracellular] + threonine [cytosol] => alanine [cytosol] + Na+ [cytosol] + threonine [extracellular]. MAR05614, encoded by SLC7A6 or SLC1A5 or SLC1A4. PMID 14770309, 14770310. Closed in the default model.
- alanine [cytosol] + Na+ [extracellular] + threonine [extracellular] => alanine [extracellular] + Na+ [cytosol] + threonine [cytosol]. MAR05783, encoded by SLC7A6 or SLC1A5 or SLC1A4. PMID 14770309, 14770310. Closed in the default model.
- alanine [extracellular] + homoserine [cytosol] + Na+ [extracellular] => alanine [cytosol] + homoserine [extracellular] + Na+ [cytosol]. MAR05615, encoded by SLC7A6 or SLC7A5. PMID 14770309, 14770310.
- alanine [cytosol] + homoserine [extracellular] + Na+ [extracellular] => alanine [extracellular] + homoserine [cytosol] + Na+ [cytosol]. MAR05798, encoded by SLC7A6. PMID 14770309, 14770310.
- alanine [extracellular] + isoleucine [cytosol] + Na+ [extracellular] => alanine [cytosol] + isoleucine [extracellular] + Na+ [cytosol]. MAR05616, encoded by SLC7A6 or SLC7A5. PMID 14770309, 14770310.
- alanine [cytosol] + isoleucine [extracellular] + Na+ [extracellular] => alanine [extracellular] + isoleucine [cytosol] + Na+ [cytosol]. MAR05813, encoded by SLC7A6. PMID 14770309, 14770310.
- alanine [extracellular] + lysine [cytosol] + Na+ [extracellular] => alanine [cytosol] + lysine [extracellular] + Na+ [cytosol]. MAR05832, encoded by SLC7A6. PMID 14770309, 14770310.
- alanine [cytosol] + lysine [extracellular] => alanine [extracellular] + lysine [cytosol]. MAR05908, encoded by SLC7A9 and SLC7A6 and SLC3A1. PMID 14770309, 14770310.
- alanine [extracellular] + arginine [cytosol] + Na+ [extracellular] => alanine [cytosol] + arginine [extracellular] + Na+ [cytosol]. MAR05833, encoded by SLC7A6. PMID 14770309, 14770310.
- alanine [cytosol] + arginine [extracellular] => alanine [extracellular] + arginine [cytosol]. MAR05924, encoded by SLC7A9 and SLC7A6 and SLC3A1. PMID 14770309, 14770310.
- alanine [extracellular] + Na+ [extracellular] + ornithine [cytosol] => alanine [cytosol] + Na+ [cytosol] + ornithine [extracellular]. MAR05834, encoded by SLC7A6. PMID 14770309, 14770310.
- alanine [cytosol] + ornithine [extracellular] => alanine [extracellular] + ornithine [cytosol]. MAR05940, encoded by SLC7A9 and SLC7A6 and SLC3A1. PMID 14770309, 14770310.
- alanine [extracellular] + histidine [cytosol] + Na+ [extracellular] => alanine [cytosol] + histidine [extracellular] + Na+ [cytosol]. MAR05835, encoded by SLC7A6. PMID 14770309, 14770310.
- alanine [cytosol] + histidine [extracellular] => alanine [extracellular] + histidine [cytosol]. MAR05956, encoded by SLC7A9 and SLC7A6 and SLC3A1. PMID 14770309, 14770310.
- alanine [extracellular] + citrulline [cytosol] + Na+ [extracellular] => alanine [cytosol] + citrulline [extracellular] + Na+ [cytosol]. MAR05836, encoded by SLC7A6. PMID 14770309, 14770310.
- alanine [cytosol] + citrulline [extracellular] => alanine [extracellular] + citrulline [cytosol]. MAR05972, encoded by SLC7A9 and SLC7A6 and SLC3A1. PMID 14770309, 14770310.
- alanine [extracellular] + H+ [extracellular] => alanine [cytosol] + H+ [cytosol]. MAR06372, encoded by SLC36A1 or SLC36A4 or SLC36A3 or SLC36A2. PMID 12748860.
- alanine [cytosol] => alanine [mitochondria]. MAR05113, encoded by SFXN1. PMID 30442778.
- alanine [cytosol] => alanine [peroxisome]. MAR04790, no gene assigned. Closed in the default model.
- alanine [lysosome] + H+ [lysosome] <=> alanine [cytosol] + H+ [cytosol]. L-Alanine Reversible Transport via Proton Symport, Lysosomal, encoded by SLC36A1. PMID 11390972, 11959859.
- alanine [cytosol] + cystine [extracellular] => alanine [extracellular] + cystine [cytosol]. Transport of L-Cystine in Exchange of L-Alanine by B0, +At Transporter, encoded by SLC7A9 and SLC3A1. PMID 10958334, 19184091, 18195088, 11546643.
- alanine [extracellular] + H+ [cytosol] + Na+ [extracellular] => alanine [cytosol] + H+ [extracellular] + Na+ [cytosol]. MAR09605, encoded by SLC38A5.
- alanine [extracellular] + arginine [cytosol] + H+ [extracellular] => alanine [cytosol] + arginine [extracellular] + H+ [cytosol]. Transport of Alanine by Y+Lat1 Or Y+Lat2 with Symporter of H, encoded by (SLC7A6 and SLC3A2) or (SLC7A7 and SLC3A2). PMID 11546643, 18195088.
- arginine [extracellular] => arginine [cytosol]. MAR05068, encoded by SLC7A2 or SLC38A4 or SLC7A1 or SLC7A3. PMID 17466261, 7718542, 10049700, 10072483, 10391915, 10574970, 11004451, 11311135, 11389679, 11557028, 11564694, 11742812, 11827462, 12117417, 12824232, 14574404, 14770310, 7690540, 9751058, 9759917, 12883891, 16288981, 1904693, 4424190, 6432599, 9868191, 15465786, 16082501. Closed in the default model.
- arginine [cytosol] + lysine [extracellular] <=> arginine [extracellular] + lysine [cytosol]. MAR05578, encoded by SLC7A6 or SLC7A5 or SLC3A2. PMID 14770309, 14770310.
- arginine [cytosol] + ornithine [extracellular] <=> arginine [extracellular] + ornithine [cytosol]. MAR05582, encoded by SLC7A6 or SLC7A5. PMID 14770309, 14770310.
- arginine [cytosol] + histidine [extracellular] <=> arginine [extracellular] + histidine [cytosol]. MAR05583, encoded by SLC7A6 or SLC7A5. PMID 14770309, 14770310.
- arginine [cytosol] + citrulline [extracellular] <=> arginine [extracellular] + citrulline [cytosol]. MAR05584, encoded by SLC7A6 or SLC7A5. PMID 14770309, 14770310.
- arginine [extracellular] + glycine [cytosol] => arginine [cytosol] + glycine [extracellular]. MAR05923, encoded by SLC7A9 and SLC7A6 and SLC3A1. PMID 14770309, 14770310.
- arginine [cytosol] + glycine [extracellular] + Na+ [extracellular] => arginine [extracellular] + glycine [cytosol] + Na+ [cytosol]. MAR05828, encoded by SLC7A6. PMID 14770309, 14770310.
- arginine [extracellular] + glutamine [cytosol] => arginine [cytosol] + glutamine [extracellular]. MAR05925, encoded by SLC7A9 and SLC7A6 and SLC3A1. PMID 14770309, 14770310.
- arginine [cytosol] + glutamine [extracellular] + Na+ [extracellular] => arginine [extracellular] + glutamine [cytosol] + Na+ [cytosol]. MAR05838, encoded by SLC7A6. PMID 14770309, 14770310.
- arginine [extracellular] + serine [cytosol] => arginine [cytosol] + serine [extracellular]. MAR05926, encoded by SLC7A9 and SLC7A6 and SLC3A1. PMID 14770309, 14770310.
- arginine [cytosol] + Na+ [extracellular] + serine [extracellular] => arginine [extracellular] + Na+ [cytosol] + serine [cytosol]. MAR05843, encoded by SLC7A6. PMID 14770309, 14770310.
- arginine [extracellular] + methionine [cytosol] => arginine [cytosol] + methionine [extracellular]. MAR05927, encoded by SLC7A9 and SLC7A6 and SLC3A1. PMID 14770309, 14770310.
- arginine [cytosol] + methionine [extracellular] + Na+ [extracellular] => arginine [extracellular] + methionine [cytosol] + Na+ [cytosol]. MAR05848, encoded by SLC7A6. PMID 14770309, 14770310.
- arginine [extracellular] + tryptophan [cytosol] => arginine [cytosol] + tryptophan [extracellular]. MAR05928, encoded by SLC7A9 and SLC7A6 and SLC3A1. PMID 14770309, 14770310.
- arginine [cytosol] + Na+ [extracellular] + tryptophan [extracellular] => arginine [extracellular] + Na+ [cytosol] + tryptophan [cytosol]. MAR05853, encoded by SLC7A6. PMID 14770309, 14770310.
- arginine [extracellular] + phenylalanine [cytosol] => arginine [cytosol] + phenylalanine [extracellular]. MAR05929, encoded by SLC7A9 and SLC7A6 and SLC3A1. PMID 14770309, 14770310.
- arginine [cytosol] + Na+ [extracellular] + phenylalanine [extracellular] => arginine [extracellular] + Na+ [cytosol] + phenylalanine [cytosol]. MAR05858, encoded by SLC7A6. PMID 14770309, 14770310.
- arginine [extracellular] + tyrosine [cytosol] => arginine [cytosol] + tyrosine [extracellular]. MAR05930, encoded by SLC7A9 and SLC7A6 and SLC3A1. PMID 14770309, 14770310.
- arginine [cytosol] + Na+ [extracellular] + tyrosine [extracellular] => arginine [extracellular] + Na+ [cytosol] + tyrosine [cytosol]. MAR05863, encoded by SLC7A6. PMID 14770309, 14770310.
- arginine [extracellular] + cysteine [cytosol] => arginine [cytosol] + cysteine [extracellular]. MAR05931, encoded by SLC7A9 and SLC7A6 and SLC3A1. PMID 14770309, 14770310.
- arginine [cytosol] + cysteine [extracellular] + Na+ [extracellular] => arginine [extracellular] + cysteine [cytosol] + Na+ [cytosol]. MAR05868, encoded by SLC7A6. PMID 14770309, 14770310.
- arginine [extracellular] + leucine [cytosol] => arginine [cytosol] + leucine [extracellular]. MAR05932, encoded by SLC7A9 and SLC7A6 and SLC3A1. PMID 14770309, 14770310.
- arginine [cytosol] + leucine [extracellular] + Na+ [extracellular] => arginine [extracellular] + leucine [cytosol] + Na+ [cytosol]. MAR05873, encoded by SLC7A6 or SLC7A7 or SLC3A2. PMID 14770309, 14770310.
- arginine [extracellular] + proline [cytosol] => arginine [cytosol] + proline [extracellular]. MAR05933, encoded by SLC7A9 and SLC7A6 and SLC3A1. PMID 14770309, 14770310.
- arginine [cytosol] + Na+ [extracellular] + proline [extracellular] => arginine [extracellular] + Na+ [cytosol] + proline [cytosol]. MAR05878, encoded by SLC7A6. PMID 14770309, 14770310.
- arginine [extracellular] + asparagine [cytosol] => arginine [cytosol] + asparagine [extracellular]. MAR05934, encoded by SLC7A9 and SLC7A6 and SLC3A1. PMID 14770309, 14770310.
- arginine [cytosol] + asparagine [extracellular] + Na+ [extracellular] => arginine [extracellular] + asparagine [cytosol] + Na+ [cytosol]. MAR05883, encoded by SLC7A6. PMID 14770309, 14770310.
- arginine [extracellular] + valine [cytosol] => arginine [cytosol] + valine [extracellular]. MAR05935, encoded by SLC7A9 and SLC7A6 and SLC3A1. PMID 14770309, 14770310.
- arginine [cytosol] + Na+ [extracellular] + valine [extracellular] => arginine [extracellular] + Na+ [cytosol] + valine [cytosol]. MAR05888, encoded by SLC7A6. PMID 14770309, 14770310.
- arginine [extracellular] + threonine [cytosol] => arginine [cytosol] + threonine [extracellular]. MAR05936, encoded by SLC7A9 and SLC7A6 and SLC3A1. PMID 14770309, 14770310.
- arginine [cytosol] + Na+ [extracellular] + threonine [extracellular] => arginine [extracellular] + Na+ [cytosol] + threonine [cytosol]. MAR05893, encoded by SLC7A6. PMID 14770309, 14770310.
- arginine [extracellular] + homoserine [cytosol] => arginine [cytosol] + homoserine [extracellular]. MAR05937, encoded by SLC7A9 and SLC7A6 and SLC3A1. PMID 14770309, 14770310.
- arginine [cytosol] + homoserine [extracellular] + Na+ [extracellular] => arginine [extracellular] + homoserine [cytosol] + Na+ [cytosol]. MAR05898, encoded by SLC7A6. PMID 14770309, 14770310.
- arginine [extracellular] + isoleucine [cytosol] => arginine [cytosol] + isoleucine [extracellular]. MAR05938, encoded by SLC7A9 and SLC7A6 and SLC3A1. PMID 14770309, 14770310.
- arginine [cytosol] + isoleucine [extracellular] + Na+ [extracellular] => arginine [extracellular] + isoleucine [cytosol] + Na+ [cytosol]. MAR05903, encoded by SLC7A6. PMID 14770309, 14770310.
- arginine [extracellular] + Na+ [extracellular] => arginine [cytosol] + Na+ [cytosol]. MAR08629, encoded by SLC6A14. Closed in the default model.
- arginine [cytosol] + lysine [mitochondria] + H+ [inner mitochondria] => arginine [mitochondria] + H+ [mitochondria] + lysine [cytosol]. MAR06299, encoded by SLC25A2. PMID 14598172. Closed in the default model.
- arginine [mitochondria] + lysine [cytosol] + H+ [inner mitochondria] => arginine [cytosol] + H+ [mitochondria] + lysine [mitochondria]. MAR06300, encoded by SLC25A2. PMID 14598172. Closed in the default model.
- arginine [cytosol] + ornithine [mitochondria] + H+ [inner mitochondria] => arginine [mitochondria] + H+ [mitochondria] + ornithine [cytosol]. MAR06308, encoded by SLC25A15 or SLC25A2. PMID 14598172. Closed in the default model.
- arginine [mitochondria] + ornithine [cytosol] + H+ [inner mitochondria] => arginine [cytosol] + H+ [mitochondria] + ornithine [mitochondria]. MAR06307, encoded by SLC25A15 or SLC25A2. PMID 14598172.
- arginine [cytosol] + histidine [mitochondria] + H+ [inner mitochondria] => arginine [mitochondria] + H+ [mitochondria] + histidine [cytosol]. MAR06310, encoded by SLC25A2. PMID 14598172. Closed in the default model.
- arginine [mitochondria] + H+ [cytosol] + histidine [cytosol] => arginine [cytosol] + H+ [mitochondria] + histidine [mitochondria]. MAR06309, encoded by SLC25A2. PMID 14598172. Closed in the default model.
- arginine [cytosol] + citrulline [mitochondria] + H+ [inner mitochondria] => arginine [mitochondria] + citrulline [cytosol] + H+ [mitochondria]. MAR06312, encoded by SLC25A2. PMID 14598172. Closed in the default model.
- arginine [mitochondria] + citrulline [cytosol] + H+ [cytosol] => arginine [cytosol] + citrulline [mitochondria] + H+ [mitochondria]. MAR06311, encoded by SLC25A2. PMID 14598172. Closed in the default model.
- arginine [cytosol] + H+ [inner mitochondria] => arginine [mitochondria] + H+ [mitochondria]. MAR06323, encoded by SLC25A15 or SLC25A2. PMID 14598172, 18406340. Closed in the default model.
- arginine [mitochondria] + H+ [cytosol] => arginine [cytosol] + H+ [mitochondria]. MAR06324, encoded by SLC25A15 or SLC25A2. PMID 14598172, 8132483. Closed in the default model.
- arginine [cytosol] + H+ [mitochondria] <=> arginine [mitochondria] + H+ [cytosol]. Arginine Mitochondrial Transport via Ornithine Carrier (EC 4.3.2.1), encoded by SLC25A15 or SLC25A2. PMID 14598172.